One subsystem of Path2Models BMID000000142168, a genome-scale metabolic model of Helicobacter pylori (strain Lithuania75): 3 reactions and 1 gene.
The model assigns no subsystems; reactions are grouped by the KEGG pathway of their KEGG reaction, so a group may be only a fragment of its pathway. Arrows are two-way because the pipeline did not curate directions.

1. L-Valine:2-oxoglutarate aminotransferase, EC 2.6.1.42, 2.6.1.6
   3-methyl-2-oxobutanoate + L-glutamate ⇌ L-valine zwitterion + 2-oxoglutarate  (intracellular)
   Genes: HPLT_07295

2. L-Isoleucine:2-oxoglutarate aminotransferase, EC 2.6.1.42, 2.6.1.67
   2-oxoglutarate + L-isoleucine zwitterion ⇌ (S)-3-methyl-2-oxovalerate + L-glutamate  (intracellular)
   Genes: HPLT_07295

3. L-Leucine:2-oxoglutarate aminotransferase, EC 2.6.1.42, 2.6.1.6, 2.6.1.67
   4-methyl-2-oxopentanoate + L-glutamate ⇌ L-leucine zwitterion + 2-oxoglutarate  (intracellular)
   Genes: HPLT_07295

Subsystem: Glucosinolate biosynthesis